Biosynthesis of cofactors - Bacteroidetes bacterium
KEGG pathway bbau01240
Organism: Bacteroidetes bacterium (Prokaryotes > Bacteria > Bacteroidota > unclassified Bacteroidetes)
Derived from the reference map by orthology, which does not show that the pathway is active here.
Class: Pathway map

Pyrimidine ribonucleotide biosynthesis, UMP => UDP/UTP,CDP/CTP (module M00052, complete in this genome):
1) UMP <=> UDP. ATP + UMP <=> ADP + UDP (R00158, EC 2.7.4.22). Catalysed by uridylate kinase: pyrH (AEM51_12700).
2) UDP <=> UTP. ATP + UDP <=> ADP + UTP (R00156, EC 2.7.4.6). Catalysed by nucleoside-diphosphate kinase: AEM51_00025.
3) UTP => CTP. ATP + UTP + Ammonia <=> ADP + Orthophosphate + CTP (R00571, EC 6.3.4.2). Catalysed by CTP synthase: AEM51_04395. Alternatively: ATP + UTP + L-Glutamine + H2O <=> ADP + Orthophosphate + CTP + L-Glutamate (R00573, EC 6.3.4.2). Catalysed by CTP synthase: AEM51_04395.
4) CTP <=> CDP. ATP + CDP <=> ADP + CTP (R00570, EC 2.7.4.6). Catalysed by nucleoside-diphosphate kinase: AEM51_00025.

Coenzyme A biosynthesis, pantothenate => CoA (module M00120, complete in this genome):
1) Pantothenate => D-4'-Phosphopantothenate. ATP + Pantothenate <=> ADP + D-4'-Phosphopantothenate (R03018, EC 2.7.1.33). Catalysed by type III pantothenate kinase: AEM51_02250.
2) D-4'-Phosphopantothenate => (R)-4'-Phosphopantothenoyl-L-cysteine. CTP + D-4'-Phosphopantothenate + L-Cysteine <=> CMP + Diphosphate + (R)-4'-Phosphopantothenoyl-L-cysteine (R04231, EC 6.3.2.5). Catalysed by phosphopantothenoylcysteine decarboxylase / phosphopantothenate---cysteine ligase: AEM51_05355.
3) (R)-4'-Phosphopantothenoyl-L-cysteine => Pantetheine 4'-phosphate. (R)-4'-Phosphopantothenoyl-L-cysteine <=> Pantetheine 4'-phosphate + CO2 (R03269, EC 4.1.1.36). Catalysed by phosphopantothenoylcysteine decarboxylase / phosphopantothenate---cysteine ligase: AEM51_05355.
4) Pantetheine 4'-phosphate => Dephospho-CoA. ATP + Pantetheine 4'-phosphate <=> Diphosphate + Dephospho-CoA (R03035, EC 2.7.7.3). Catalysed by pantetheine-phosphate adenylyltransferase: AEM51_03260.
5) Dephospho-CoA => CoA. ATP + Dephospho-CoA <=> ADP + CoA (R00130, EC 2.7.1.24). Catalysed by dephospho-CoA kinase: AEM51_06125.

Adenine ribonucleotide biosynthesis, IMP => ADP,ATP (module M00049, complete in this genome):
1) IMP => N6-(1,2-Dicarboxyethyl)-AMP. GTP + IMP + L-Aspartate <=> GDP + Orthophosphate + N6-(1,2-Dicarboxyethyl)-AMP (R01135, EC 6.3.4.4). Catalysed by adenylosuccinate synthase: AEM51_03315.
2) N6-(1,2-Dicarboxyethyl)-AMP => AMP. N6-(1,2-Dicarboxyethyl)-AMP <=> Fumarate + AMP (R01083, EC 4.3.2.2). Catalysed by adenylosuccinate lyase: AEM51_08120.
3) AMP => ADP. ATP + AMP <=> 2 ADP (R00127, EC 2.7.4.3). Catalysed by adenylate kinase: AEM51_04420, AEM51_06380.
4) ADP => ATP. ATP + NDP <=> ADP + Nucleoside triphosphate (R00331, EC 2.7.4.6). Catalysed by nucleoside-diphosphate kinase: AEM51_00025.

C1-unit interconversion, prokaryotes (module M00140, complete in this genome):
1) Tetrahydrofolate => 5,10-Methylenetetrahydrofolate. 5,10-Methylenetetrahydrofolate + Glycine + H2O <=> Tetrahydrofolate + L-Serine (R00945, EC 2.1.2.1). Catalysed by glycine hydroxymethyltransferase: glyA (AEM51_00865).
2) 5,10-Methylenetetrahydrofolate <=> 5,10-Methenyltetrahydrofolate. 5,10-Methylenetetrahydrofolate + NADP+ <=> 5,10-Methenyltetrahydrofolate + NADPH (R01220, EC 1.5.1.5). Catalysed by methylenetetrahydrofolate dehydrogenase (NADP+) / methenyltetrahydrofolate cyclohydrolase: AEM51_07235.
3) 5,10-Methenyltetrahydrofolate <=> 10-Formyltetrahydrofolate. 5,10-Methenyltetrahydrofolate + H2O <=> 10-Formyltetrahydrofolate + H+ (R01655, EC 3.5.4.9). Catalysed by methylenetetrahydrofolate dehydrogenase (NADP+) / methenyltetrahydrofolate cyclohydrolase: AEM51_07235.
4) 10-Formyltetrahydrofolate => Tetrahydrofolate. Tetrahydrofolate + Formate + ATP <=> ADP + Orthophosphate + 10-Formyltetrahydrofolate (R00943, EC 6.3.4.3). Catalysed by formate--tetrahydrofolate ligase: AEM51_12045.

Lipoic acid biosynthesis, plants and bacteria, octanoyl-ACP => dihydrolipoyl-E2/H (module M00881, complete in this genome):
1) Octanoyl-[acp] => [Lipoyl-carrier protein E2]-N6-octanoyl-L-lysine. Octanoyl-[acp] + Lipoyl-carrier protein E2 <=> [Lipoyl-carrier protein E2]-N6-octanoyl-L-lysine + Acyl-carrier protein (R12427, EC 2.3.1.181). Catalysed by lipoyl(octanoyl) transferase: AEM51_06585.
2) [Lipoyl-carrier protein E2]-N6-octanoyl-L-lysine => Enzyme N6-(dihydrolipoyl)lysine. [Lipoyl-carrier protein E2]-N6-octanoyl-L-lysine + [Fe-S] cluster scaffold protein carrying a [4Fe-4S]2+ cluster + 2 S-Adenosyl-L-methionine + 2 Reduced [2Fe-2S] ferredoxin + 8 H+ <=> Enzyme N6-(dihydrolipoyl)lysine + [Fe-S] cluster scaffold protein + 2 Hydrogen sulfide + 4 Fe2+ + 2 L-Methionine + 2 5'-Deoxyadenosine + 2 Oxidized [2Fe-2S] ferredoxin (R12423, EC 2.8.1.8). Catalysed by lipoyl synthase: AEM51_05760.
3) From the substrate of step 1: Octanoyl-[acp] => [Glycine cleavage system H]-N6-octanoyl-L-lysine. Octanoyl-[acp] + Glycine cleavage system H <=> [Glycine cleavage system H]-N6-octanoyl-L-lysine + Acyl-carrier protein (R12428, EC 2.3.1.181). Catalysed by lipoyl(octanoyl) transferase: AEM51_06585.
4) [Glycine cleavage system H]-N6-octanoyl-L-lysine => Dihydrolipoylprotein. [Glycine cleavage system H]-N6-octanoyl-L-lysine + [Fe-S] cluster scaffold protein carrying a [4Fe-4S]2+ cluster + 2 S-Adenosyl-L-methionine + 2 Reduced [2Fe-2S] ferredoxin + 8 H+ <=> Dihydrolipoylprotein + [Fe-S] cluster scaffold protein + 2 Hydrogen sulfide + 4 Fe2+ + 2 L-Methionine + 2 5'-Deoxyadenosine + 2 Oxidized [2Fe-2S] ferredoxin (R12424, EC 2.8.1.8). Catalysed by lipoyl synthase: AEM51_05760.

Riboflavin biosynthesis, plants and bacteria, GTP => riboflavin/FMN/FAD (module M00125, partly present):
1) GTP => 2,5-Diamino-6-(5-phospho-D-ribosylamino)pyrimidin-4(3H)-one. GTP + 4 H2O <=> Formate + 2,5-Diamino-6-(5-phospho-D-ribosylamino)pyrimidin-4(3H)-one + 2 Orthophosphate (R00425, EC 3.5.4.25). Catalysed by 3,4-dihydroxy 2-butanone 4-phosphate synthase / GTP cyclohydrolase II: AEM51_07870.
2) 2,5-Diamino-6-(5-phospho-D-ribosylamino)pyrimidin-4(3H)-one => 5-Amino-6-(5'-phosphoribosylamino)uracil. 2,5-Diamino-6-(5-phospho-D-ribosylamino)pyrimidin-4(3H)-one + H2O <=> 5-Amino-6-(5'-phosphoribosylamino)uracil + Ammonia (R03459, EC 3.5.4.26). Catalysed by diaminohydroxyphosphoribosylaminopyrimidine deaminase / 5-amino-6-(5-phosphoribosylamino)uracil reductase: AEM51_07205.
3) 5-Amino-6-(5'-phosphoribosylamino)uracil => 5-Amino-6-(5'-phospho-D-ribitylamino)uracil. 5-Amino-6-(5'-phospho-D-ribitylamino)uracil + NADP+ <=> 5-Amino-6-(5'-phosphoribosylamino)uracil + NADPH + H+ (R03458, EC 1.1.1.193). Catalysed by diaminohydroxyphosphoribosylaminopyrimidine deaminase / 5-amino-6-(5-phosphoribosylamino)uracil reductase: AEM51_07205.
4) 5-Amino-6-(5'-phospho-D-ribitylamino)uracil => 5-Amino-6-(1-D-ribitylamino)uracil. Reaction R07280. No gene is listed for this step.
5) New starting compound: D-Ribulose 5-phosphate => L-3,4-Dihydroxybutan-2-one 4-phosphate. D-Ribulose 5-phosphate <=> L-3,4-Dihydroxybutan-2-one 4-phosphate + Formate (R07281, EC 4.1.99.12). Catalysed by 3,4-dihydroxy 2-butanone 4-phosphate synthase / GTP cyclohydrolase II: AEM51_07870.
6) 5-Amino-6-(1-D-ribitylamino)uracil + L-3,4-Dihydroxybutan-2-one 4-phosphate => 6,7-Dimethyl-8-(D-ribityl)lumazine. 5-Amino-6-(1-D-ribitylamino)uracil + L-3,4-Dihydroxybutan-2-one 4-phosphate <=> 6,7-Dimethyl-8-(D-ribityl)lumazine + 2 H2O + Orthophosphate (R04457, EC 2.5.1.78). Catalysed by 6,7-dimethyl-8-ribityllumazine synthase: AEM51_13815.
7) 6,7-Dimethyl-8-(D-ribityl)lumazine => Riboflavin. 2 6,7-Dimethyl-8-(D-ribityl)lumazine <=> Riboflavin + 5-Amino-6-(1-D-ribitylamino)uracil (R00066, EC 2.5.1.9). Catalysed by riboflavin synthase: AEM51_06065.
8) Riboflavin => FMN. ATP + Riboflavin <=> ADP + FMN (R00549, EC 2.7.1.26). Catalysed by riboflavin kinase / FMN adenylyltransferase: AEM51_07585.
9) FMN => FAD. ATP + FMN <=> Diphosphate + FAD (R00161, EC 2.7.7.2). Catalysed by riboflavin kinase / FMN adenylyltransferase: AEM51_07585.

Tetrahydrofolate biosynthesis, GTP => THF (module M00126, partly present):
1) GTP => Formamidopyrimidine nucleoside triphosphate. GTP + H2O <=> Formamidopyrimidine nucleoside triphosphate (R00428, EC 3.5.4.16). Catalysed by GTP cyclohydrolase IA: AEM51_11660.
2) Formamidopyrimidine nucleoside triphosphate => 2,5-Diaminopyrimidine nucleoside triphosphate. Formamidopyrimidine nucleoside triphosphate + H2O <=> 2,5-Diaminopyrimidine nucleoside triphosphate + Formate (R05046, EC 3.5.4.16). Catalysed by GTP cyclohydrolase IA: AEM51_11660.
3) 2,5-Diaminopyrimidine nucleoside triphosphate <=> 2,5-Diamino-6-(5'-triphosphoryl-3',4'-trihydroxy-2'-oxopentyl)-amino-4-oxopyrimidine (R05048, EC 3.5.4.16). Catalysed by GTP cyclohydrolase IA: AEM51_11660.
4) 2,5-Diamino-6-(5'-triphosphoryl-3',4'-trihydroxy-2'-oxopentyl)-amino-4-oxopyrimidine => 7,8-Dihydroneopterin 3'-triphosphate. 7,8-Dihydroneopterin 3'-triphosphate + H2O <=> 2,5-Diamino-6-(5'-triphosphoryl-3',4'-trihydroxy-2'-oxopentyl)-amino-4-oxopyrimidine (R04639, EC 3.5.4.16). Catalysed by GTP cyclohydrolase IA: AEM51_11660.
5) 7,8-Dihydroneopterin 3'-triphosphate => Dihydroneopterin phosphate. Reaction R04638. No gene is listed for this step.
6) Dihydroneopterin phosphate => 7,8-Dihydroneopterin. Reaction R04621. No gene is listed for this step.
Alternative to steps 5-6: 7,8-Dihydroneopterin 3'-triphosphate => 7,8-Dihydroneopterin. 7,8-Dihydroneopterin 3'-triphosphate + 3 H2O <=> 7,8-Dihydroneopterin + 3 Orthophosphate (R04620, EC 3.1.3.1). Catalysed by alkaline phosphatase: AEM51_02615.
7) 7,8-Dihydroneopterin => 6-(Hydroxymethyl)-7,8-dihydropterin. 7,8-Dihydroneopterin <=> Glycolaldehyde + 6-(Hydroxymethyl)-7,8-dihydropterin (R03504, EC 4.1.2.25). Catalysed by 7,8-dihydroneopterin aldolase/epimerase/oxygenase: AEM51_03510.
8) 6-(Hydroxymethyl)-7,8-dihydropterin => 6-Hydroxymethyl-7,8-dihydropterin diphosphate. Reaction R03503. No gene is listed for this step.
9) From the product of step 7: 6-(Hydroxymethyl)-7,8-dihydropterin => Dihydropteroate. 6-(Hydroxymethyl)-7,8-dihydropterin + 4-Aminobenzoate <=> Dihydropteroate + H2O (R03066, EC 2.5.1.15). Catalysed by dihydropteroate synthase: AEM51_02015.
10) From the product of step 8: 6-Hydroxymethyl-7,8-dihydropterin diphosphate => Dihydropteroate. 6-Hydroxymethyl-7,8-dihydropterin diphosphate + 4-Aminobenzoate <=> Diphosphate + Dihydropteroate (R03067, EC 2.5.1.15). Catalysed by dihydropteroate synthase: AEM51_02015.
11) Dihydropteroate => Dihydrofolate. ATP + Dihydropteroate + L-Glutamate <=> ADP + Orthophosphate + Dihydrofolate (R02237, EC 6.3.2.12, 6.3.2.17). Catalysed by dihydrofolate synthase / folylpolyglutamate synthase: AEM51_07610.
12) Dihydrofolate <=> Tetrahydrofolate. Tetrahydrofolate + NAD+ <=> Dihydrofolate + NADH + H+ (R00936, EC 1.5.1.3). Catalysed by dihydrofolate reductase: AEM51_08225. Alternatively: Tetrahydrofolate + NADP+ <=> Dihydrofolate + NADPH + H+ (R00939, EC 1.5.1.3). Catalysed by dihydrofolate reductase: AEM51_08225.

NAD biosynthesis, tryptophan => quinolinate => NAD (module M00912, partly present):
1) L-Tryptophan => L-Formylkynurenine. L-Tryptophan + Oxygen <=> L-Formylkynurenine (R00678, EC 1.13.11.11). Catalysed by tryptophan 2,3-dioxygenase: AEM51_09425.
2) L-Formylkynurenine => L-Kynurenine. Reaction R01959. No gene is listed for this step.
3) L-Kynurenine => 3-Hydroxy-L-kynurenine. L-Kynurenine + Oxygen + NADPH + H+ <=> 3-Hydroxy-L-kynurenine + NADP+ + H2O (R01960, EC 1.14.13.9). Catalysed by kynurenine 3-monooxygenase: AEM51_11360.
4) 3-Hydroxy-L-kynurenine => 3-Hydroxyanthranilate. 3-Hydroxy-L-kynurenine + H2O <=> 3-Hydroxyanthranilate + L-Alanine (R02668, EC 3.7.1.3). Catalysed by kynureninase: AEM51_11365.
5) 3-Hydroxyanthranilate => 2-Amino-3-carboxymuconate semialdehyde. 3-Hydroxyanthranilate + Oxygen <=> 2-Amino-3-carboxymuconate semialdehyde (R02665, EC 1.13.11.6). Catalysed by 3-hydroxyanthranilate 3,4-dioxygenase: AEM51_06505.
6) 2-Amino-3-carboxymuconate semialdehyde => Quinolinate. Quinolinate + H2O <=> 2-Amino-3-carboxymuconate semialdehyde (R04293). Non-enzymatic.
7) Quinolinate => Nicotinate D-ribonucleotide. Nicotinate D-ribonucleotide + Diphosphate + CO2 <=> Quinolinate + 5-Phospho-alpha-D-ribose 1-diphosphate (R03348, EC 2.4.2.19). Catalysed by nicotinate-nucleotide pyrophosphorylase (carboxylating): AEM51_11720.
8) Nicotinate D-ribonucleotide => Deamino-NAD+. ATP + Nicotinate D-ribonucleotide <=> Diphosphate + Deamino-NAD+ (R03005, EC 2.7.7.18). Catalysed by nicotinate-nucleotide adenylyltransferase: AEM51_11300.
9) Deamino-NAD+ => NAD+. ATP + Deamino-NAD+ + L-Glutamine + H2O <=> AMP + Diphosphate + NAD+ + L-Glutamate (R00257, EC 6.3.5.1). Catalysed by NAD+ synthase (glutamine-hydrolysing): AEM51_08530.

De novo pyrimidine biosynthesis, glutamine (+ PRPP) => UMP (module M00051, partly present):
1) L-Glutamine => Carbamoyl phosphate. 2 ATP + L-Glutamine + HCO3- + H2O <=> 2 ADP + Orthophosphate + L-Glutamate + Carbamoyl phosphate (R00575, EC 6.3.5.5). Catalysed by carbamoyl-phosphate synthase large subunit: AEM51_08905, AEM51_14195; carbamoyl-phosphate synthase small subunit: AEM51_09650.
2) Carbamoyl phosphate => N-Carbamoyl-L-aspartate. Carbamoyl phosphate + L-Aspartate <=> Orthophosphate + N-Carbamoyl-L-aspartate (R01397, EC 2.1.3.2). Catalysed by aspartate carbamoyltransferase catalytic subunit: AEM51_02830.
3) N-Carbamoyl-L-aspartate => (S)-Dihydroorotate. (S)-Dihydroorotate + H2O <=> N-Carbamoyl-L-aspartate (R01993, EC 3.5.2.3). Catalysed by dihydroorotase: AEM51_04460, AEM51_05305, AEM51_08320.
4) (S)-Dihydroorotate => Orotate. (S)-Dihydroorotate + Quinone <=> Orotate + Hydroquinone (R01868, EC 1.3.5.2). Catalysed by dihydroorotate dehydrogenase: AEM51_05840.
5) Orotate + 5-Phospho-alpha-D-ribose 1-diphosphate => Orotidine 5'-phosphate. Orotidine 5'-phosphate + Diphosphate <=> Orotate + 5-Phospho-alpha-D-ribose 1-diphosphate (R01870, EC 2.4.2.10). Catalysed by orotate phosphoribosyltransferase: AEM51_02955.
6) Orotidine 5'-phosphate => UMP. Orotidine 5'-phosphate <=> UMP + CO2 (R00965, EC 4.1.1.23). Catalysed by orotidine-5'-phosphate decarboxylase: AEM51_00250.

Menaquinone biosynthesis, chorismate (+ polyprenyl-PP) => menaquinol (module M00116, partly present):
1) Chorismate <=> Isochorismate. Reaction R01717. No gene is listed for this step.
2) Isochorismate => 2-Succinyl-5-enolpyruvyl-6-hydroxy-3-cyclohexene-1-carboxylate. Reaction R08165. No gene is listed for this step.
3) 2-Succinyl-5-enolpyruvyl-6-hydroxy-3-cyclohexene-1-carboxylate => (1R,6R)-6-Hydroxy-2-succinylcyclohexa-2,4-diene-1-carboxylate. Reaction R08166. No gene is listed for this step.
4) (1R,6R)-6-Hydroxy-2-succinylcyclohexa-2,4-diene-1-carboxylate => 2-Succinylbenzoate. 2-Succinylbenzoate + H2O <=> (1R,6R)-6-Hydroxy-2-succinylcyclohexa-2,4-diene-1-carboxylate (R04031, EC 4.2.1.113). Catalysed by o-succinylbenzoate synthase: AEM51_00090.
5) 2-Succinylbenzoate => 2-Succinylbenzoyl-CoA. ATP + 2-Succinylbenzoate + CoA <=> AMP + Diphosphate + 2-Succinylbenzoyl-CoA (R04030, EC 6.2.1.26). Catalysed by o-succinylbenzoate---CoA ligase: AEM51_12325.
6) 2-Succinylbenzoyl-CoA => 1,4-Dihydroxy-2-naphthoyl-CoA. 2-Succinylbenzoyl-CoA <=> 1,4-Dihydroxy-2-naphthoyl-CoA + H2O (R07263, EC 4.1.3.36). Catalysed by naphthoate synthase: AEM51_13740.
7) 1,4-Dihydroxy-2-naphthoyl-CoA => 1,4-Dihydroxy-2-naphthoate. 1,4-Dihydroxy-2-naphthoyl-CoA + H2O <=> 1,4-Dihydroxy-2-naphthoate + CoA (R07262, EC 3.1.2.28). Catalysed by 1,4-dihydroxy-2-naphthoyl-CoA hydrolase: AEM51_13395.
8) 1,4-Dihydroxy-2-naphthoate + all-trans-Polyprenyl diphosphate => Demethylmenaquinol. all-trans-Polyprenyl diphosphate + 1,4-Dihydroxy-2-naphthoate <=> Demethylmenaquinol + Diphosphate + CO2 (R10757, EC 2.5.1.74). Catalysed by 1,4-dihydroxy-2-naphthoate polyprenyltransferase: AEM51_00095, AEM51_12565.
9) Demethylmenaquinol => Menaquinol. Demethylmenaquinol + S-Adenosyl-L-methionine <=> Menaquinol + S-Adenosyl-L-homocysteine (R09736, EC 2.1.1.163). Catalysed by demethylmenaquinone methyltransferase / 2-methoxy-6-polyprenyl-1,4-benzoquinol methylase: AEM51_10585.

Pimeloyl-ACP biosynthesis, BioC-BioH pathway, malonyl-ACP => pimeloyl-ACP (module M00572, partly present):
1) Malonyl-[acyl-carrier protein] => Malonyl-[acp] methyl ester. Reaction R09543. No gene is listed for this step.
2) Malonyl-[acp] methyl ester => 3-Ketoglutaryl-[acp] methyl ester. Malonyl-[acp] methyl ester + Malonyl-[acyl-carrier protein] <=> 3-Ketoglutaryl-[acp] methyl ester + CO2 + Acyl-carrier protein (R10115, EC 2.3.1.179). Catalysed by 3-oxoacyl-[acyl-carrier-protein] synthase II: AEM51_12965.
3) 3-Ketoglutaryl-[acp] methyl ester => 3-Hydroxyglutaryl-[acp] methyl ester. 3-Ketoglutaryl-[acp] methyl ester + NADPH + H+ <=> 3-Hydroxyglutaryl-[acp] methyl ester + NADP+ (R10116, EC 1.1.1.100). Catalysed by 3-oxoacyl-[acyl-carrier protein] reductase: AEM51_07880, AEM51_13300.
4) 3-Hydroxyglutaryl-[acp] methyl ester => Enoylglutaryl-[acp] methyl ester. Reaction R10117. No gene is listed for this step.
5) Enoylglutaryl-[acp] methyl ester => Glutaryl-[acp] methyl ester. Enoylglutaryl-[acp] methyl ester + NADPH + H+ <=> Glutaryl-[acp] methyl ester + NADP+ (R10118, EC 1.3.1.10). Catalysed by enoyl-[acyl-carrier protein] reductase I: AEM51_08330.
6) Glutaryl-[acp] methyl ester => 3-Ketopimeloyl-[acp] methyl ester. Glutaryl-[acp] methyl ester + Malonyl-[acyl-carrier protein] <=> 3-Ketopimeloyl-[acp] methyl ester + CO2 + Acyl-carrier protein (R10119, EC 2.3.1.179). Catalysed by 3-oxoacyl-[acyl-carrier-protein] synthase II: AEM51_12965.
7) 3-Ketopimeloyl-[acp] methyl ester => 3-Hydroxypimeloyl-[acp] methyl ester. 3-Ketopimeloyl-[acp] methyl ester + NADPH + H+ <=> 3-Hydroxypimeloyl-[acp] methyl ester + NADP+ (R10120, EC 1.1.1.100). Catalysed by 3-oxoacyl-[acyl-carrier protein] reductase: AEM51_07880, AEM51_13300.
8) 3-Hydroxypimeloyl-[acp] methyl ester => Enoylpimeloyl-[acp] methyl ester. Reaction R10121. No gene is listed for this step.
9) Enoylpimeloyl-[acp] methyl ester => Pimeloyl-[acyl-carrier protein] methyl ester. Enoylpimeloyl-[acp] methyl ester + NADPH + H+ <=> Pimeloyl-[acyl-carrier protein] methyl ester + NADP+ (R10122, EC 1.3.1.10). Catalysed by enoyl-[acyl-carrier protein] reductase I: AEM51_08330.
10) Pimeloyl-[acyl-carrier protein] methyl ester => Pimeloyl-[acyl-carrier protein]. Reaction R09725. No gene is listed for this step.

Pantothenate biosynthesis, valine/L-aspartate => pantothenate (module M00119, partly present):
1) L-Valine <=> 3-Methyl-2-oxobutanoic acid. L-Valine + 2-Oxoglutarate <=> 3-Methyl-2-oxobutanoic acid + L-Glutamate (R01214, EC 2.6.1.42). Catalysed by branched-chain amino acid aminotransferase: AEM51_07450, AEM51_10320.
2) 3-Methyl-2-oxobutanoic acid => 2-Dehydropantoate. 5,10-Methylenetetrahydrofolate + 3-Methyl-2-oxobutanoic acid + H2O <=> Tetrahydrofolate + 2-Dehydropantoate (R01226, EC 2.1.2.11). Catalysed by 3-methyl-2-oxobutanoate hydroxymethyltransferase: AEM51_04515.
3) 2-Dehydropantoate => (R)-Pantoate. Reaction R02472. No gene is listed for this step.
4) New starting compound: L-Aspartate => beta-Alanine. L-Aspartate <=> beta-Alanine + CO2 (R00489, EC 4.1.1.11). Catalysed by aspartate 1-decarboxylase: AEM51_12785.
5) (R)-Pantoate + beta-Alanine => Pantothenate. ATP + (R)-Pantoate + beta-Alanine <=> AMP + Diphosphate + Pantothenate (R02473, EC 6.3.2.1). Catalysed by pantoate--beta-alanine ligase: AEM51_12515.

Further reactions:
L-Glutamate => L-Glutamyl-tRNA(Glu). tRNA(Glu) + L-Glutamate + ATP <=> L-Glutamyl-tRNA(Glu) + Diphosphate + AMP (R05578, EC 6.1.1.17). Catalysed by glutamyl-tRNA synthetase: AEM51_13930.
Hydroxymethylbilane => Uroporphyrinogen III. Hydroxymethylbilane <=> Uroporphyrinogen III + H2O (R03165, EC 4.2.1.75). Catalysed by uroporphyrinogen-III synthase: AEM51_10555.
Thiamin monophosphate => Thiamin diphosphate. ATP + Thiamin monophosphate <=> ADP + Thiamin diphosphate (R00617, EC 2.7.4.16). Catalysed by thiamine-monophosphate kinase: AEM51_01145.
2-Methoxy-6-all-trans-polyprenyl-1,4-benzoquinol => 5-Methoxy-2-methyl-3-(all-trans-polyprenyl)benzene-1,4-diol. S-Adenosyl-L-methionine + 2-Methoxy-6-all-trans-polyprenyl-1,4-benzoquinol <=> S-Adenosyl-L-homocysteine + 5-Methoxy-2-methyl-3-(all-trans-polyprenyl)benzene-1,4-diol (R09737, EC 2.1.1.201). Catalysed by demethylmenaquinone methyltransferase / 2-methoxy-6-polyprenyl-1,4-benzoquinol methylase: AEM51_10585.
Cob(II)yrinate a,c diamide => Adenosyl cobyrinate a,c diamide. 2 ATP + 2 Cob(II)yrinate a,c diamide + [Reduced NADPH---hemoprotein reductase] <=> 2 Triphosphate + 2 Adenosyl cobyrinate a,c diamide + [Oxidized NADPH---hemoprotein reductase] (R12184, EC 2.5.1.17). Catalysed by cob(I)alamin adenosyltransferase: AEM51_08510.
Dimethylbenzimidazole => N1-(5-Phospho-alpha-D-ribosyl)-5,6-dimethylbenzimidazole. Nicotinate D-ribonucleotide + Dimethylbenzimidazole <=> Nicotinate + N1-(5-Phospho-alpha-D-ribosyl)-5,6-dimethylbenzimidazole + H+ (R04148, EC 2.4.2.21). Catalysed by nicotinate-nucleotide--dimethylbenzimidazole phosphoribosyltransferase: AEM51_00445.
N1-(5-Phospho-alpha-D-ribosyl)-5,6-dimethylbenzimidazole => alpha-Ribazole. N1-(5-Phospho-alpha-D-ribosyl)-5,6-dimethylbenzimidazole + H2O <=> alpha-Ribazole + Orthophosphate (R04594, EC 3.1.3.73). Catalysed by alpha-ribazole phosphatase: AEM51_00435.
Adenosine-GDP-cobinamide + alpha-Ribazole => Cobamide coenzyme. Cobamide coenzyme + GMP <=> Adenosine-GDP-cobinamide + alpha-Ribazole (R05223, EC 2.7.8.26). Catalysed by adenosylcobinamide-GDP ribazoletransferase: AEM51_00440.
D-Fructose 6-phosphate => D-Mannose 6-phosphate. D-Mannose 6-phosphate <=> D-Fructose 6-phosphate (R00772, EC 5.3.1.8). Catalysed by mannose-6-phosphate isomerase: AEM51_06835.
UDP-glucose => UDP-glucuronate. UDP-glucose + H2O + 2 NAD+ <=> UDP-glucuronate + 2 NADH + 2 H+ (R00286, EC 1.1.1.22). Catalysed by UDPglucose 6-dehydrogenase: AEM51_04550.
2-Oxo-3-hydroxy-4-phosphobutanoate <=> O-Phospho-4-hydroxy-L-threonine. O-Phospho-4-hydroxy-L-threonine + 2-Oxoglutarate <=> 2-Oxo-3-hydroxy-4-phosphobutanoate + L-Glutamate (R05085, EC 2.6.1.52). Catalysed by phosphoserine aminotransferase: AEM51_03935.
3-Amino-2-oxopropyl phosphate => Pyridoxine phosphate. 3-Amino-2-oxopropyl phosphate + 1-Deoxy-D-xylulose 5-phosphate <=> Pyridoxine phosphate + Orthophosphate + 2 H2O (R05838, EC 2.6.99.2). Catalysed by pyridoxine 5-phosphate synthase: AEM51_02710.
Pyridoxine phosphate => Pyridoxal phosphate. Pyridoxine phosphate + Oxygen <=> Hydrogen peroxide + Pyridoxal phosphate (R00278, EC 1.4.3.5). Catalysed by pyridoxamine 5'-phosphate oxidase: AEM51_10300.
Thiamin monophosphate => Thiamine. Thiamin monophosphate + H2O <=> Thiamine + Orthophosphate (R02135, EC 3.1.3.1). Catalysed by alkaline phosphatase: AEM51_02615.
Thiamine => Thiamin diphosphate. ATP + Thiamine <=> AMP + Thiamin diphosphate (R00619, EC 2.7.6.2). Catalysed by thiamine pyrophosphokinase: AEM51_01230.
Phosphoenolpyruvate => (2R)-O-Phospho-3-sulfolactate. (2R)-O-Phospho-3-sulfolactate <=> Sulfite + Phosphoenolpyruvate (R07476, EC 4.4.1.19). Catalysed by phosphosulfolactate synthase: AEM51_13675.
(2R)-O-Phospho-3-sulfolactate => (2R)-3-Sulfolactate. (2R)-O-Phospho-3-sulfolactate + H2O <=> (2R)-3-Sulfolactate + Orthophosphate (R05789, EC 3.1.3.71). Catalysed by 2-phosphosulfolactate phosphatase: AEM51_02660.
3-Aminopropanal => beta-Alanine. 3-Aminopropanal + NAD+ + H2O <=> beta-Alanine + NADH + H+ (R00904, EC 1.2.1.3). Catalysed by aldehyde dehydrogenase (NAD+): AEM51_01545.
Chorismate => 4-Amino-4-deoxychorismate. Chorismate + L-Glutamine <=> 4-Amino-4-deoxychorismate + L-Glutamate (R01716, EC 2.6.1.85). Catalysed by para-aminobenzoate synthetase component I: AEM51_07260.
Heme => Heme O. Heme + H2O + trans,trans-Farnesyl diphosphate <=> Heme O + Diphosphate (R07411, EC 2.5.1.141). Catalysed by heme o synthase: AEM51_05060.
Heme O => Heme A. Heme O + H2O + 2 Acceptor <=> Heme A + 2 Reduced acceptor (R07412, EC 1.17.99.9). Catalysed by heme a synthase: AEM51_05065.
GTP => 7,8-Dihydroneopterin 3'-triphosphate. GTP + H2O <=> 7,8-Dihydroneopterin 3'-triphosphate + Formate (R00424, EC 3.5.4.16). Catalysed by GTP cyclohydrolase IA: AEM51_11660.
7,8-Dihydroneopterin 3'-triphosphate => 6-Pyruvoyltetrahydropterin. 7,8-Dihydroneopterin 3'-triphosphate <=> 6-Pyruvoyltetrahydropterin + Triphosphate (R04286, EC 4.2.3.12). Catalysed by 6-pyruvoyltetrahydropterin/6-carboxytetrahydropterin synthase: AEM51_09455, AEM51_11665.
NAD+ => NADP+. ATP + NAD+ <=> ADP + NADP+ (R00104, EC 2.7.1.23). Catalysed by NAD+ kinase: ppnK (AEM51_01300).
Dihydrofolate <=> Folate. Dihydrofolate + NAD+ <=> Folate + NADH + H+ (R02235, EC 1.5.1.3). Catalysed by dihydrofolate reductase: AEM51_08225.
Folate => Tetrahydrofolate. Tetrahydrofolate + 2 NAD+ <=> Folate + 2 NADH + 2 H+ (R00937, EC 1.5.1.3). Catalysed by dihydrofolate reductase: AEM51_08225.
Tetrahydrofolate <=> THF-L-glutamate. ATP + Tetrahydrofolate + L-Glutamate <=> ADP + Orthophosphate + THF-L-glutamate (R00942, EC 6.3.2.17). Catalysed by dihydrofolate synthase / folylpolyglutamate synthase: AEM51_07610.
Folate => Tetrahydrofolate. Tetrahydrofolate + 2 NADP+ <=> Folate + 2 NADPH + 2 H+ (R00940, EC 1.5.1.3). Catalysed by dihydrofolate reductase: AEM51_08225.
Dihydrofolate <=> Folate. Dihydrofolate + NADP+ <=> Folate + NADPH + H+ (R02236, EC 1.5.1.3). Catalysed by dihydrofolate reductase: AEM51_08225.
Enzyme N6-(dihydrolipoyl)lysine <=> Enzyme N6-(lipoyl)lysine. Enzyme N6-(dihydrolipoyl)lysine + NAD+ <=> Enzyme N6-(lipoyl)lysine + NADH + H+ (R07618, EC 1.8.1.4). Catalysed by dihydrolipoyl dehydrogenase: AEM51_10635, AEM51_11925.
L-Methionine => S-Adenosyl-L-methionine. Orthophosphate + Diphosphate + S-Adenosyl-L-methionine <=> ATP + L-Methionine + H2O (R00177, EC 2.5.1.6). Catalysed by S-adenosylmethionine synthetase: AEM51_00645.
Cob(I)alamin => Cobamide coenzyme. ATP + Cob(I)alamin <=> Triphosphate + Cobamide coenzyme (R01492, EC 2.5.1.17). Catalysed by cob(I)alamin adenosyltransferase: AEM51_08510.
3-(4-Hydroxyphenyl)pyruvate => Homogentisate. 3-(4-Hydroxyphenyl)pyruvate + Oxygen <=> Homogentisate + CO2 (R02521, EC 1.13.11.27). Catalysed by 4-hydroxyphenylpyruvate dioxygenase: AEM51_09525.
L-Cysteine => [Enzyme]-S-sulfanylcysteine. [Enzyme]-cysteine + L-Cysteine <=> [Enzyme]-S-sulfanylcysteine + L-Alanine (R07460, EC 2.8.1.7). Catalysed by cysteine desulfurase: AEM51_06470.
7,8-Dihydrobiopterin => Tetrahydrobiopterin. Tetrahydrobiopterin + NADP+ <=> 7,8-Dihydrobiopterin + NADPH + H+ (R11765, EC 1.5.1.3). Catalysed by dihydrofolate reductase: AEM51_08225.
THF-polyglutamate <=> THF-polyglutamate. ATP + THF-polyglutamate(n) + L-Glutamate <=> ADP + Orthophosphate + THF-polyglutamate(n+1) (R04241, EC 6.3.2.17). Catalysed by dihydrofolate synthase / folylpolyglutamate synthase: AEM51_07610.

Modules complete in this genome:
Adenine ribonucleotide biosynthesis, IMP => ADP,ATP (M00049)
Pyrimidine ribonucleotide biosynthesis, UMP => UDP/UTP,CDP/CTP (M00052)
C1-unit interconversion, prokaryotes (M00140)
Coenzyme A biosynthesis, pantothenate => CoA (M00120)
Lipoic acid biosynthesis, plants and bacteria, octanoyl-ACP => dihydrolipoyl-E2/H (M00881)
